L-leucine degradation I in Roseicyclus elongatus
Subsystem of Roseibacterium-elongatum (paromita98/RECONSTRUCTION-OF-GENOME-SCALE-METABOLIC-MODEL), a genome-scale metabolic model of Roseicyclus elongatus. It holds 11 reactions and 15 genes.

1. L-Leucine:2-oxoglutarate aminotransferase, EC 2.6.1.42
   2-Oxoglutarate + L-Leucine ⇌ L-Glutamate + 4MOP  (cytosol)
   Genes: NZ_CP004372_1_1203467_1204297

2. L-Valine:2-oxoglutarate aminotransferase, EC 2.6.1.42
   2-Oxoglutarate + L-Valine ⇌ L-Glutamate + 3-Methyl-2-oxobutanoate  (cytosol)
   Genes: NZ_CP004372_1_1203467_1204297

3. L-Isoleucine:2-oxoglutarate aminotransferase, EC 2.6.1.42
   2-Oxoglutarate + L-Isoleucine ⇌ L-Glutamate + 3MOP  (cytosol)
   Genes: NZ_CP004372_1_1203467_1204297

4. (S)-3-methyl-2-oxopentanoate:NAD+ 2-oxidoreductase (CoA-methylbutanoylating), EC 1.2.1.25
   NAD + CoA + 3MOP → CO2 + NADH + 2-Methylbutyryl-CoA  (cytosol)
   Genes: NZ_CP004372_1_2116020_2115061 or NZ_CP004372_1_2373350_2372394 or NZ_CP004372_1_3539728_3538763

5. 3-methyl-2-oxobutanoate:NAD+ oxidoreductase (CoA-mehtylpropanoylating), EC 1.2.1.25
   NAD + CoA + 3-Methyl-2-oxobutanoate → CO2 + NADH + Isobutyryl-CoA  (cytosol)
   Genes: NZ_CP004372_1_2116020_2115061 or NZ_CP004372_1_2373350_2372394 or NZ_CP004372_1_3539728_3538763

6. 4-methyl-2-oxopentanoate:NAD+ oxidoreductase (CoA-mehtylpropanoylating), EC 1.2.1.25
   NAD + CoA + 4MOP → CO2 + NADH + Isovaleryl-CoA  (cytosol)
   Genes: NZ_CP004372_1_2116020_2115061 or NZ_CP004372_1_2373350_2372394 or NZ_CP004372_1_3539728_3538763

7. 3-Methylbutanoyl-CoA:(acceptor) 2,3-oxidoreductase, EC 1.3.8.4
   H+ + FAD + Isovaleryl-CoA → FADH2 + Dimethylacryloyl-CoA  (cytosol)
   Genes: (NZ_CP004372_1_185676_184528 or NZ_CP004372_1_2983971_2985110) and NZ_CP004372_1_2204141_2203095

8. 3-Methylcrotonoyl-CoA:carbon-dioxide ligase (ADP-forming), EC 6.4.1.4
   ATP + H2CO3 + Dimethylacryloyl-CoA → Phosphate + H+ + ADP + 3-Methylglutaconyl-CoA  (cytosol)
   Genes: (NZ_CP004372_1_181978_180032 or NZ_CP004372_1_3246510_3247841 or NZ_CP004372_1_3317884_3319254) and (NZ_CP004372_1_184144_182570 or NZ_CP004372_1_273565_272096)

9. (S)-3-Hydroxy-3-methylglutaryl-CoA hydro-lyase (trans-3-methylglutaconyl-CoA-forming), EC 4.2.1.18
   HMG-CoA ⇌ H2O + 3-Methylglutaconyl-CoA  (cytosol)
   Genes: NZ_CP004372_1_178493_177726

10. (S)-3-hydroxy-3-methylglutaryl-CoA acetoacetate-lyase (acetyl-CoA-forming), EC 4.1.3.4
   HMG-CoA → Acetyl-CoA + Acetoacetate  (cytosol)
   Genes: NZ_CP004372_1_179374_178559 or NZ_CP004372_1_2137952_2137080

11. 3-hydroxy-3-(4-methylpent-3-en-1-yl)glutaryl-CoA acetate-lyase (7-methyl-3-oxooct-6-enoyl-CoA-forming), EC 4.1.3.4
   3-Hydroxy-3-(4-methylpent-3-en-1-yl)glutaryl-CoA ⇌ Acetate + 7-Methyl-3-oxo-6-octenoyl-CoA  (cytosol)
   Genes: NZ_CP004372_1_179374_178559 or NZ_CP004372_1_2137952_2137080